AGORA2 Fusobacterium nucleatum subsp animalis D11: Drug metabolism
Organism: Fusobacterium nucleatum subsp animalis D11
3 reactions and 2 genes.

reaction | equation | compartment | EC | gene rule | PMID
Chloramphenicol Microbiota nitroreduction | Chloramphenicol + H+ + NADPH <=> H2O + NADP+ + Nitrosochloramphenicol | cytosol | - | 556264.3.1516.peg or 556264.3.512.peg | -
Clonazepam Microbiota nitroreduction | Clonazepam + 3 H+ + 3 NADPH <=> 7-Aminoclonazepam + 2 H2O + 3 NADP+ | cytosol | - | 556264.3.1516.peg or 556264.3.512.peg | -
Nitrazepam Microbiota nitroreduction | 3 H+ + 3 NADPH + Nitrazepam, Benzalin, Neozepam <=> 7-Amino Nitrozepam + 2 H2O + 3 NADP+ | cytosol | - | 556264.3.1516.peg or 556264.3.512.peg | -